iSG676_cb (TrinhLab/ctherm-gem): Histidine metabolism
Organism: an organism or community that the file does not name
11 reactions and 13 genes.
The model file names no subsystems; reactions are grouped by the subsystem or pathway that their identifiers have in BiGG, VMH, KEGG or MetaCyc, so a group may be only a fragment of its pathway.

- ATP + Alpha-D-Ribose 5-phosphate → AMP + 5-Phospho-alpha-D-ribose 1-diphosphate in the cytosol. Phosphoribosylpyrophosphate synthetase (EC 2.7.6.1), encoded by CLO1313_RS01115.
- ATP + 5-Phospho-alpha-D-ribose 1-diphosphate → Diphosphate + 1-(5-Phosphoribosyl)-ATP in the cytosol. ATP phosphoribosyltransferase (EC 2.4.2.17), encoded by hisZ or CLO1313_RS02130.
- H2O + 1-(5-Phosphoribosyl)-ATP → 2 H+ + Diphosphate + 1-(5-Phosphoribosyl)-AMP in the cytosol. Phosphoribosyl-ATP pyrophosphatase (EC 3.6.1.31), encoded by CLO1313_RS02170.
- H2O + 1-(5-Phosphoribosyl)-AMP → 1-(5-Phosphoribosyl)-5-[(5-phosphoribosylamino)methylideneamino]imidazole-4-carboxamide in the cytosol. Phosphoribosyl-AMP cyclohydrolase (EC 3.5.4.19), encoded by CLO1313_RS02170.
- H+ + 1-(5-Phosphoribosyl)-5-[(5-phosphoribosylamino)methylideneamino]imidazole-4-carboxamide → 5-[(5-phospho-1-deoxyribulos-1-ylamino)methylideneamino]-1-(5-phosphoribosyl)imidazole-4-carboxamide in the cytosol. 1-(5-phosphoribosyl)-5-[(5-phosphoribosylamino)methylideneamino)imidazole-4-carboxamide isomerase (EC 5.3.1.16), encoded by hisA.
- L-Glutamine + 5-[(5-phospho-1-deoxyribulos-1-ylamino)methylideneamino]-1-(5-phosphoribosyl)imidazole-4-carboxamide → 5-Amino-1-(5-Phospho-D-ribosyl)imidazole-4-carboxamide + D-erythro-1-(Imidazol-4-yl)glycerol 3-phosphate + L-Glutamate + 2 H+ in the cytosol. Imidazole-glycerol-3-phosphate synthase (EC 2.4.2.-, 4.1.3.-, 4.3.2.), encoded by CLO1313_RS02165 or hisH.
- D-erythro-1-(Imidazol-4-yl)glycerol 3-phosphate → H2O + 3-(Imidazol-4-yl)-2-oxopropyl phosphate in the cytosol. Imidazoleglycerol-phosphate dehydratase (EC 4.2.1.19), encoded by CLO1313_RS02145.
- L-Glutamate + 3-(Imidazol-4-yl)-2-oxopropyl phosphate → 2-Oxoglutarate + L-Histidinol phosphate in the cytosol. Histidinol-phosphate transaminase (EC 2.6.1.9), encoded by hisC or CLO1313_RS08165.
- H2O + L-Histidinol phosphate → L-Histidinol + Phosphate in the cytosol. Histidinol-phosphatase (EC 3.1.3.15), encoded by CLO1313_RS07575.
- H2O + Imidazole-4-acetaldehyde + NAD+ → 2 H+ + Imidazole 4 acetate + NADH in the cytosol. Imidazole acetaldeyde dehydrogenase (EC 1.2.1.3), encoded by CLO1313_RS14795.
- H+ + L-Histidine → CO2 + Histamine extracellular in the cytosol. Histidine decarboxylase (EC 4.1.1.22, 4.1.1.28), encoded by CLO1313_RS02950.

Genes: CLO1313_RS01115, hisZ, CLO1313_RS02130, CLO1313_RS07575, hisC, CLO1313_RS08165, CLO1313_RS02145, CLO1313_RS02170, CLO1313_RS14795, CLO1313_RS02165, hisH, hisA, CLO1313_RS02950